A KEGG organism pathway
Organism: Phragmites australis (common reed) (Eukaryotes > Plants > Monocots > Grass family)
Projected from a reference pathway through KEGG orthologs, so not all of it need apply to this organism.

[Reaction sequence 1]
Step 1: Nitrate => Nitrite. Nitrite + NAD+ + H2O <=> Nitrate + NADH + H+ (R00794, EC 1.7.1.1, 1.7.1.2). Catalysed by nitrate reductase (NAD(P)H): 133895257, 133898795, 133919182, 133921122. Alternatively: Nitrite + NADP+ + H2O <=> Nitrate + NADPH + H+ (R00796, EC 1.7.1.2, 1.7.1.3). Catalysed by nitrate reductase (NAD(P)H): 133895257, 133898795, 133919182, 133921122.
Step 2: Nitrite => Ammonia. Ammonia + 2 H2O + 6 Oxidized ferredoxin <=> Nitrite + 6 Reduced ferredoxin + 6 H+ (R00790, EC 1.7.7.1). Catalysed by ferredoxin-nitrite reductase: 133919870, 133921150.

This pathway is Nitrogen cycle - Phragmites australis (common reed).
KEGG pathway paua01310
Class: Pathway map

[Modules complete in this genome]
- Assimilatory nitrate reduction, nitrate => ammonia (M00531)
